2,5-xylenol and 3,5-xylenol degradation in an organism or community that the file does not name
Subsystem of Coproplasma_stercorigallinarum_corn_gapFilled_adapted (ParkinsonLab/Chicken_microbiome), a genome-scale metabolic model of an organism or community that the file does not name. It holds 9 reactions and 2 genes.

1. 4-Hydroxybenzaldehyde:NADP+ oxidoreductase (rxn00958_c0), EC 1.2.1.7
   H2O + NADP + p-Hydroxybenzaldehyde ⇌ 2 H+ + NADPH + 4-Hydroxybenzoate  (cytosol)
   Genes: k141_44_7_1260
   KEGG R01294; MetaNetX MNXR106904

2. benzaldehyde:NADP+ oxidoreductase (rxn01033_c0), EC 1.2.1.7
   H2O + NADP + Benzaldehyde ⇌ 2 H+ + NADPH + Benzoate  (cytosol)
   Genes: k141_44_7_1260
   KEGG R01420; MetaNetX MNXR106982

3. (R)-2-Methylmalate hydro-lyase (rxn02749_c0), EC 4.2.1.35
   D-Citramalate ⇌ H2O + Citraconate  (cytosol)
   Genes: k141_668_3_1190
   KEGG R03896; MetaNetX MNXR108509

4. p-Methylbenzaldehyde:NADP+ oxidoreductase (rxn03601_c0), EC 1.2.1.7
   H2O + NADP + p-Tolualdehyde ⇌ 2 H+ + NADPH + Toluate  (cytosol)
   Genes: k141_44_7_1260
   KEGG R05289; MetaNetX MNXR109459

5. Benzaldehyde dehydrogenase (rxn12782_c0), EC 1.2.1.7
   H2O + NAD + p-Tolualdehyde ⇌ 2 H+ + NADH + Toluate  (cytosol)
   Genes: k141_44_7_1260
   MetaNetX MNXR95031

6. rxn03934 (rxn03934_c0), EC 1.2.1.7
   H2O + NADP + o-Tolualdehyde ⇌ 2 H+ + NADPH + o-Toluate  (cytosol)
   Genes: k141_44_7_1260
   KEGG R05663; MetaNetX MNXR109745

7. rxn03935 (rxn03935_c0), EC 1.2.1.7
   H2O + NADP + m-Tolualdehyde ⇌ 2 H+ + NADPH + m-toluate  (cytosol)
   Genes: k141_44_7_1260
   KEGG R05664; MetaNetX MNXR109746

8. Benzaldehyde dehydrogenase (rxn12781_c0), EC 1.2.1.7
   H2O + NAD + m-Tolualdehyde ⇌ 2 H+ + NADH + m-toluate  (cytosol)
   Genes: k141_44_7_1260
   MetaNetX MNXR94915

9. 3-hydroxybenzaldehyde:NADP+ oxidoreductase (rxn07481_c0), EC 1.2.1.7
   H2O + NADP + 3-Hydroxybenzaldehyde ⇌ 2 H+ + NADPH + 3-Hydroxybenzoate  (cytosol)
   Genes: k141_44_7_1260
   KEGG R07666; MetaNetX MNXR111261

Genes: k141_44_7_1260, k141_668_3_1190